Pyrimidine metabolism in an organism or community that the file does not name
Subsystem of Muricomes_sp000509105_MODEL (pavan-kumar-s/community_modelling), a genome-scale metabolic model of an organism or community that the file does not name. It holds 44 reactions and 39 genes.
The model file names no subsystems; reactions are grouped by the subsystem or pathway that their identifiers have in BiGG, VMH, KEGG or MetaCyc, so a group may be only a fragment of its pathway.

1. ATP:CMP phosphotransferase, EC 2.7.4.14, 2.7.4.25
   ATP + CMP + H+ ⇌ ADP + CDP  (cytosol)
   Genes: Muricomes_sp000509105.CDS.2212 and Muricomes_sp000509105.CDS.4528 and Muricomes_sp000509105.CDS.720 and Muricomes_sp000509105.CDS.2296 and Muricomes_sp000509105.CDS.1811 and Muricomes_sp000509105.CDS.4329 and Muricomes_sp000509105.CDS.2272

2. 2'-Deoxycytidine diphosphate:oxidized-thioredoxin 2'-oxidoreductase, EC 1.17.4.1
   CDP + trdrd → H2O + dCDP + trdox  (cytosol)
   Genes: Muricomes_sp000509105.CDS.722 or Muricomes_sp000509105.CDS.723

3. ATP:dCMP phosphotransferase, EC 2.7.4.14, 2.7.4.25
   ATP + H+ + dCMP ⇌ ADP + dCDP  (cytosol)
   Genes: Muricomes_sp000509105.CDS.2212 and Muricomes_sp000509105.CDS.4528 and Muricomes_sp000509105.CDS.720 and Muricomes_sp000509105.CDS.2296 and Muricomes_sp000509105.CDS.1811 and Muricomes_sp000509105.CDS.4329 and Muricomes_sp000509105.CDS.2272

4. dCTP:cytidine 5'-phosphotransferase, EC 2.7.1.48
   dCTP + Cytidine ⇌ CMP + H+ + dCDP  (cytosol)
   Genes: Muricomes_sp000509105.CDS.2114

5. dCTP:uridine 5'-phosphotransferase, EC 2.7.1.48
   Uridine + dCTP ⇌ H+ + UMP + dCDP  (cytosol)
   Genes: Muricomes_sp000509105.CDS.2114

6. dATP:uridine 5'-phosphotransferase, EC 2.7.1.48
   dATP + Uridine ⇌ H+ + UMP + dADP  (cytosol)
   Genes: Muricomes_sp000509105.CDS.2114

7. Uridine 5'-monophosphate phosphohydrolase, EC 3.1.3.5
   H2O + UMP → Phosphate + Uridine  (cytosol)
   Genes: Muricomes_sp000509105.CDS.4135

8. dTTP:uridine 5'-phosphotransferase, EC 2.7.1.48
   Uridine + TTP → H+ + UMP + dTDP  (cytosol)
   Genes: Muricomes_sp000509105.CDS.2114

9. dGTP:uridine 5'-phosphotransferase, EC 2.7.1.48
   dGTP + Uridine ⇌ H+ + UMP + dGDP  (cytosol)
   Genes: Muricomes_sp000509105.CDS.2114

10. ATP:UMP phosphotransferase, EC 2.7.4.22, 2.7.4.4, 2.7.4.14
   ATP + H+ + UMP ⇌ ADP + UDP  (cytosol)
   Genes: Muricomes_sp000509105.CDS.4556

11. dUTP:uridine 5'-phosphotransferase, EC 2.7.1.48
   Uridine + dUTP ⇌ H+ + UMP + dUDP  (cytosol)
   Genes: Muricomes_sp000509105.CDS.2114

12. dUTP:cytidine 5'-phosphotransferase, EC 2.7.1.48
   dUTP + Cytidine ⇌ CMP + H+ + dUDP  (cytosol)
   Genes: Muricomes_sp000509105.CDS.2114

13. dGTP:cytidine 5'-phosphotransferase, EC 2.7.1.48
   dGTP + Cytidine ⇌ CMP + H+ + dGDP  (cytosol)
   Genes: Muricomes_sp000509105.CDS.2114

14. UTP:uridine 5'-phosphotransferase, EC 2.7.1.48
   UTP + Uridine → UDP + H+ + UMP  (cytosol)
   Genes: Muricomes_sp000509105.CDS.2114

15. Uridine:phosphate alpha-D-ribosyltransferase, EC 2.4.2.3, 2.4.2.2
   Phosphate + Uridine ⇌ Uracil + Ribose 1-phosphate  (cytosol)
   Genes: Muricomes_sp000509105.CDS.4598 and Muricomes_sp000509105.CDS.2817

16. UMP:diphosphate phospho-alpha-D-ribosyltransferase, EC 2.4.2.9
   Uracil + PRPP → PPi + H+ + UMP  (cytosol)
   Genes: Muricomes_sp000509105.CDS.994

17. deoxyuridine:orthophosphate 2-deoxy-D-ribosyltransferase, EC 2.4.2.23, 2.4.2.3, 2.4.2.4, 2.4.2.1
   Phosphate + Deoxyuridine ⇌ Uracil + deoxyribose-1-phosphate  (cytosol)
   Genes: Muricomes_sp000509105.CDS.3239 and Muricomes_sp000509105.CDS.2819

18. dATP:cytidine 5'-phosphotransferase, EC 2.7.1.48
   dATP + Cytidine ⇌ CMP + H+ + dADP  (cytosol)
   Genes: Muricomes_sp000509105.CDS.2114

19. NADPH:oxidized-thioredoxin oxidoreductase, EC 1.6.4.5, 1.8.1.9
   NADPH + H+ + trdox ⇌ NADP + trdrd  (cytosol)
   Genes: Muricomes_sp000509105.CDS.2716 and Muricomes_sp000509105.CDS.211

20. 2'-Deoxyuridine 5'-triphosphate:oxydized-thioredoxin 2'-oxidoreductase, EC 1.17.4.2
   CTP + trdrd → H2O + dCTP + trdox  (cytosol)
   Genes: Muricomes_sp000509105.CDS.2076 and Muricomes_sp000509105.CDS.212

21. 2'-Deoxyuridine 5'-triphosphate:oxydized-thioredoxin 2'-oxidoreductase, EC 1.17.4.2
   UTP + trdrd → H2O + dUTP + trdox  (cytosol)
   Genes: Muricomes_sp000509105.CDS.2076 and Muricomes_sp000509105.CDS.212

22. dUTP nucleotidohydrolase, EC 3.6.1.19, 3.6.1.23
   H2O + dUTP → PPi + 2 H+ + dUMP  (cytosol)
   Genes: Muricomes_sp000509105.CDS.2078

23. 2'-Deoxyuridine 5'-monophosphate phosphohydrolase, EC 3.1.3.5
   H2O + dUMP → Phosphate + Deoxyuridine  (cytosol)
   Genes: Muricomes_sp000509105.CDS.4135

24. 5,10-Methylenetetrahydrofolate:dUMP C-methyltransferase, EC 2.1.1.45
   5-10-Methylenetetrahydrofolate + dUMP → dTMP + Dihydrofolate  (cytosol)
   Genes: Muricomes_sp000509105.CDS.1473

25. Thymidylate 5'-phosphohydrolase, EC 3.1.3.35, 3.1.3.5
   H2O + dTMP → Phosphate + Thymidine  (cytosol)
   Genes: Muricomes_sp000509105.CDS.4135

26. 2'-Deoxyuridine 5'-diphosphate:oxidized-thioredoxin 2'-oxidoreductase, EC 1.17.4.1
   UDP + trdrd → H2O + dUDP + trdox  (cytosol)
   Genes: Muricomes_sp000509105.CDS.722 or Muricomes_sp000509105.CDS.723

27. 2'-Deoxycytidine 5'-monophosphate phosphohydrolase, EC 3.1.3.-, 3.1.3.5
   H2O + dCMP → Phosphate + Deoxycytidine  (cytosol)
   Genes: Muricomes_sp000509105.CDS.4135

28. Deoxycytidine aminohydrolase, EC 3.5.4.5, 3.5.4.14
   H2O + H+ + Deoxycytidine → NH3 + Deoxyuridine  (cytosol)
   Genes: Muricomes_sp000509105.CDS.4597

29. dCMP aminohydrolase, EC 3.5.4.12
   H2O + H+ + dCMP → NH3 + dUMP  (cytosol)
   Genes: Muricomes_sp000509105.CDS.993

30. (S)-Dihydroorotate amidohydrolase, EC 3.5.2.3
   H2O + S-Dihydroorotate ⇌ H+ + N-Carbamoyl-L-aspartate  (cytosol)
   Genes: Muricomes_sp000509105.CDS.3703

31. Cytidine-5'-monophosphate phosphohydrolase, EC 3.1.3.91, 3.1.3.5
   H2O + CMP → Phosphate + Cytidine  (cytosol)
   Genes: Muricomes_sp000509105.CDS.4135

32. dTTP:cytidine 5'-phosphotransferase, EC 2.7.1.48
   TTP + Cytidine → CMP + H+ + dTDP  (cytosol)
   Genes: Muricomes_sp000509105.CDS.2114

33. Cytidine aminohydrolase, EC 3.5.4.5
   H2O + H+ + Cytidine → NH3 + Uridine  (cytosol)
   Genes: Muricomes_sp000509105.CDS.4597

34. P1,P4-bis(5'-uridyl)-tetraphosphate uridylohydrolase, EC 3.6.1.17
   H2O + UppppU → UTP + H+ + UMP  (cytosol)
   Genes: Muricomes_sp000509105.CDS.977

35. UTP:L-glutamine amido-ligase (ADP-forming), EC 6.3.4.2
   H2O + ATP + L-Glutamine + UTP → ADP + Phosphate + L-Glutamate + CTP + 2 H+  (cytosol)
   Genes: Muricomes_sp000509105.CDS.1836

36. UTP:ammonia ligase(ADP-forming), EC 6.3.4.2
   ATP + NH3 + UTP → ADP + Phosphate + CTP + 2 H+  (cytosol)
   Genes: Muricomes_sp000509105.CDS.1836

37. hydrogen-carbonate:L-glutamine amido-ligase (ADP-forming, carbamate-phosphorylating), EC 6.3.5.5
   H2O + 2 ATP + L-Glutamine + H2CO3 → 2 ADP + Phosphate + L-Glutamate + 2 H+ + Carbamoylphosphate  (cytosol)
   Genes: Muricomes_sp000509105.CDS.4543 and Muricomes_sp000509105.CDS.4542 and Muricomes_sp000509105.CDS.303

38. Carbamoyl-phosphate:L-aspartate carbamoyltransferase, EC 2.1.3.2
   L-Aspartate + Carbamoylphosphate → Phosphate + H+ + N-Carbamoyl-L-aspartate  (cytosol)
   Genes: Muricomes_sp000509105.CDS.3249 or Muricomes_sp000509105.CDS.3250

39. (S)-dihydroorotate:NAD+ oxidoreductase, EC 1.3.1.14, 1.3.3.2
   NAD + S-Dihydroorotate ⇌ NADH + H+ + Orotate  (cytosol)
   Genes: Muricomes_sp000509105.CDS.3699 or Muricomes_sp000509105.CDS.3700

40. Orotidine-5'-phosphate:diphosphate phospho-alpha-D-ribosyl-transferase, EC 2.4.2.10
   PRPP + Orotate → PPi + H+ + Orotidylic acid  (cytosol)
   Genes: Muricomes_sp000509105.CDS.3695

41. orotidine-5'-phosphate carboxy-lyase (UMP-forming), EC 4.1.1.23
   H+ + Orotidylic acid → CO2 + UMP  (cytosol)
   Genes: Muricomes_sp000509105.CDS.3701

42. 5,6-Dihydrouracil amidohydrolase, EC 3.5.2.2
   H2O + Hydrouracil → H+ + 3-Ureidopropanoate  (cytosol)
   Genes: Muricomes_sp000509105.CDS.1129 and Muricomes_sp000509105.CDS.1530

43. 5,6-Dihydrothymine amidohydrolase, EC 3.5.2.2
   H2O + Dihydrothymine → H+ + 3-Ureidoisobutyrate  (cytosol)
   Genes: Muricomes_sp000509105.CDS.1129 and Muricomes_sp000509105.CDS.1530

44. ATP:UDP phosphotransferase, EC 2.7.4.6
   ATP + UDP → UTP + ADP  (cytosol)